filtered-Reactions.tbl (DriesClose/Validation-PaRMMoSaHN): D-fructuronate degradation
Organism: an organism or community that the file does not name
4 reactions and 3 genes.

reaction | equation | compartment | EC | gene rule | PMID
rxn01775_c0: D-Mannonate:NAD+ 5-oxidoreductase | NAD + D-Mannonate <-> H+ + NADH + D-Fructuronate | cytosol | 1.1.1.57 | KDHFCO_04490 | -
rxn03885_c0: D-mannonate hydro-lyase | D-Mannonate -> H2O + 2-keto-3-deoxygluconate | cytosol | 4.2.1.8 | KDHFCO_04495 | -
rxn01123_c0: ATP:2-dehydro-3-deoxy-D-gluconate 6-phosphotransferase | ATP + 2-keto-3-deoxygluconate -> H+ + ADP + 2-Keto-3-deoxy-6-phosphogluconate | cytosol | 2.7.1.178, 2.7.1.45 | KDHFCO_04515 | -
rxn15220_c0: ATP:2-dehydro-3-deoxy-D-gluconate 6-phosphotransferase | ATP + 2-keto-3-deoxygluconate -> H+ + ADP + 2-Dehydro-3-deoxy-D-galactonate 6-phosphate | cytosol | 2.7.1.178, 2.7.1.45 | KDHFCO_04515 | -

Genes: KDHFCO_04515, KDHFCO_04490, KDHFCO_04495